One subsystem of 47671.4 (emmamglass/ProbioticsAndWomensHealth), a genome-scale metabolic model of Lautropia mirabilis: 14 reactions and 14 genes.
The model file names no subsystems; reactions are grouped by the subsystem or pathway that their identifiers have in BiGG, VMH, KEGG or MetaCyc, so a group may be only a fragment of its pathway.
Gene identifiers with a prefix, such as lmir:NCTC12852_01962, appear to be sequence matches in KEGG and can belong to other species.

1. chitobiose N-acetylglucosaminohydrolase, EC 3.2.1.52
   Chitobiose + H2O ⇌ 2 N-Acetyl-beta-D-glucosamine  (cytosol)
   Genes: lmir:NCTC12852_01962 or fls:GLV81_17580 or gdj:Gdia_1396

2. UDP-N-acetylmuramate:NADP+ oxidoreductase, EC 1.1.1.158, 1.3.1.98
   UDP-MurNAc + NADP ⇌ NADPH + H+ + UDP-N-acetylglucosamine enolpyruvate  (cytosol)
   Genes: lmir:NCTC12852_01431

3. UDP-N-acetylmuramate:NADP+ oxidoreductase, EC 1.1.1.158, 1.3.1.98
   UDP-MurNAc + NAD ⇌ NADH + H+ + UDP-N-acetylglucosamine enolpyruvate  (cytosol)
   Genes: lmir:NCTC12852_01431

4. 2,3-diacetamido-2,3-dideoxy-alpha-D-glucuronate 2-epimerase, EC 5.1.3.23
   UDP-2,3-diacetamido-2,3-dideoxy-alpha-D-glucuronate ⇌ UDP-2,3-diacetamido-2,3-dideoxy-alpha-D-mannuronate  (cytosol)
   Genes: lmir:NCTC12852_00313

5. Phosphoglucosamine Mutase, EC 5.4.2.10
   D-Glucosamine phosphate ⇌ D-Glucosamine1-phosphate  (cytosol)
   Genes: lmir:NCTC12852_01302

6. Glucosamine-1-Phosphate N-Acetyltransferase, EC 2.3.1.157
   D-Glucosamine1-phosphate + Acetyl-CoA → CoA + H+ + N-Acetyl-D-glucosamine1-phosphate  (cytosol)
   Genes: lmir:NCTC12852_00345

7. Udp-N-Acetylglucosamine Diphosphorylase, EC 2.7.7.23
   N-Acetyl-D-glucosamine1-phosphate + UTP ⇌ PPi + UDP-N-acetylglucosamine  (cytosol)
   Genes: lmir:NCTC12852_00345

8. Phosphoenolpyruvate:Udp-N-Acetyl-D-Glucosamine 1-Carboxyvinyl-Transferase, EC 2.5.1.7
   UDP-N-acetylglucosamine + Phosphoenolpyruvate → UDP-N-acetylglucosamine enolpyruvate + Phosphate  (cytosol)
   Genes: lmir:NCTC12852_00142 or mpli:E1742_16830

9. UDP-N-acetyl-D-glucosamine 2-epimerase, EC 5.1.3.14
   UDP-N-acetylglucosamine ⇌ UDP-N-acetyl-D-mannosamine  (cytosol)
   Genes: lmir:NCTC12852_00290

10. Udp-N-Acetylglucosamine Hydro-Lyase (Inverting; Udp-2-Acetamido-2,6-Dideoxy-Beta-L-Arabino-Hexos-4-Ulose-Forming), EC 4.2.1.115
   UDP-N-acetylglucosamine → UDP-2-acetamido-2,6-dideoxy-beta-L-arabino-4-hexulose + H2O  (cytosol)
   Genes: halp:DOS48_05285

11. UDP-N-acetyl-D-glucosamine 4-epimerase, EC 5.1.3.2, 5.1.3.7
   UDP-N-acetylglucosamine ⇌ UDP-N-acetyl-D-galactosamine  (cytosol)
   Genes: lmir:NCTC12852_00420

12. rxn04703, EC 1.1.1.-
   H2O + 2 NAD + UDP-N-acetyl-D-galactosamine ⇌ UDP-N-acetyl-D-galactosaminuronic acid + 2 NADH + 3 H+  (cytosol)
   Genes: lmir:NCTC12852_00417

13. CDP-4-dehydro-3,6-dideoxy-D-glucose:NAD+ 3-oxydoreductase, EC 1.17.1.1
   CDP-4-dehydro-3,6-dideoxy-D-glucose + H2O + NAD ⇌ CDP-4-dehydro-6-deoxy-D-glucose + NADH + H+  (cytosol)
   Genes: lmir:NCTC12852_02220

14. CDP-4-dehydro-3,6-dideoxy-D-glucose:NADP+ 3-oxydoreductase, EC 1.17.1.1
   H2O + NADP + CDP-4-dehydro-3,6-dideoxy-D-glucose ⇌ NADPH + H+ + CDP-4-dehydro-6-deoxy-D-glucose  (cytosol)
   Genes: lmir:NCTC12852_02220

Subsystem: Amino sugar and nucleotide sugar metabolism